Pathway: Carbon metabolism - Bacillus tequilensis
KEGG pathway bteq01200
Organism: Bacillus tequilensis (Prokaryotes > Bacteria > Bacilli > Bacillus)
The steps and any description are KEGG's general ones. This genome's genes are matched to them by orthology.
Only part of this genome's gene assignments is listed here.
Class: Pathway map

Carbon metabolism is the most basic aspect of life. This map presents an overall view of central carbon metabolism, where the number of carbons is shown for each compound denoted by a circle, excluding a cofactor (CoA, CoM, THF, or THMPT) that is replaced by an asterisk. The map contains carbon utilization pathways of glycolysis (map00010), pentose phosphate pathway (map00030), and citrate cycle (map00020), and six known carbon fixation pathways (map00710 and map00720) as well as some pathways of methane metabolism (map00680). The six carbon fixation pathways are: (1) reductive pentose phosphate cycle (Calvin cycle) in plants and cyanobacteria that perform oxygenic photosynthesis, (2) reductive citrate cycle in photosynthetic green sulfur bacteria and some chemolithoautotrophs, (3) 3-hydroxypropionate bi-cycle in photosynthetic green nonsulfur bacteria, two variants of 4-hydroxybutyrate pathways in Crenarchaeota called (4) hydroxypropionate-hydroxybutyrate cycle and (5) dicarboxylate-hydroxybutyrate cycle, and (6) reductive acetyl-CoA pathway in methanogenic bacteria.

Pentose phosphate pathway (Pentose phosphate cycle) (module M00004, complete in this genome)
Step 1: beta-D-Glucose 6-phosphate => D-Glucono-1,5-lactone 6-phosphate. beta-D-Glucose 6-phosphate + NADP+ <=> D-Glucono-1,5-lactone 6-phosphate + NADPH + H+ (R02736, EC 1.1.1.363, 1.1.1.49). Catalysed by glucose-6-phosphate 1-dehydrogenase: G4P54_12485. Alternatively: beta-D-Glucose 6-phosphate + NAD+ <=> D-Glucono-1,5-lactone 6-phosphate + NADH + H+ (R10907, EC 1.1.1.363). Catalysed by glucose-6-phosphate 1-dehydrogenase: G4P54_12485.
Step 2: D-Glucono-1,5-lactone 6-phosphate => 6-Phospho-D-gluconate. D-Glucono-1,5-lactone 6-phosphate + H2O <=> 6-Phospho-D-gluconate (R02035, EC 3.1.1.31). Catalysed by 6-phosphogluconolactonase: pgl (G4P54_06840).
Step 3: 6-Phospho-D-gluconate => D-Ribulose 5-phosphate. 6-Phospho-D-gluconate + NADP+ <=> D-Ribulose 5-phosphate + CO2 + NADPH + H+ (R01528, EC 1.1.1.44). Catalysed by 6-phosphogluconate dehydrogenase: gndA (G4P54_12490), gnd (G4P54_20530). Alternatively: 6-Phospho-D-gluconate + NAD+ <=> D-Ribulose 5-phosphate + CO2 + NADH + H+ (R10221, EC 1.1.1.343). Catalysed by 6-phosphogluconate dehydrogenase: gndA, gnd.
Step 4: D-Ribulose 5-phosphate <=> D-Xylulose 5-phosphate (R01529, EC 5.1.3.1). Catalysed by ribulose-phosphate 3-epimerase: G4P54_08250.
Step 5: From the product of step 3: D-Ribulose 5-phosphate <=> D-Ribose 5-phosphate. D-Ribose 5-phosphate <=> D-Ribulose 5-phosphate (R01056, EC 5.3.1.6). Catalysed by ribose 5-phosphate isomerase B: rpiB (G4P54_19035).
Step 6: D-Ribose 5-phosphate + D-Xylulose 5-phosphate <=> Sedoheptulose 7-phosphate + D-Glyceraldehyde 3-phosphate. Sedoheptulose 7-phosphate + D-Glyceraldehyde 3-phosphate <=> D-Ribose 5-phosphate + D-Xylulose 5-phosphate (R01641, EC 2.2.1.1). Catalysed by transketolase: tkt (G4P54_10200).
Step 7: Sedoheptulose 7-phosphate + D-Glyceraldehyde 3-phosphate <=> D-Erythrose 4-phosphate + D-Fructose 6-phosphate (R08575, EC 2.2.1.2). Catalysed by transaldolase: fsa (G4P54_19135).
Step 8: D-Erythrose 4-phosphate + D-Xylulose 5-phosphate <=> D-Fructose 6-phosphate + D-Glyceraldehyde 3-phosphate. D-Fructose 6-phosphate + D-Glyceraldehyde 3-phosphate <=> D-Erythrose 4-phosphate + D-Xylulose 5-phosphate (R01067, EC 2.2.1.1). Catalysed by transketolase: tkt.
Step 9: D-Fructose 6-phosphate <=> alpha-D-Glucose 6-phosphate. alpha-D-Glucose 6-phosphate <=> D-Fructose 6-phosphate (R13199, EC 5.3.1.9). Catalysed by glucose-6-phosphate isomerase: G4P54_16000.
Step 10: alpha-D-Glucose 6-phosphate <=> beta-D-Glucose 6-phosphate (R02739, EC 5.3.1.9). Catalysed by glucose-6-phosphate isomerase: G4P54_16000.

Glycolysis (Embden-Meyerhof pathway), glucose => pyruvate (module M00001, complete in this genome)
Step 1: alpha-D-Glucose => alpha-D-Glucose 6-phosphate. ATP + alpha-D-Glucose <=> ADP + alpha-D-Glucose 6-phosphate (R01786, EC 2.7.1.2). Catalysed by glucokinase: G4P54_13010.
Step 2: alpha-D-Glucose 6-phosphate <=> D-Fructose 6-phosphate. Reaction R13199 (G4P54_16000), as in step 9 of module M00004.
Step 3: D-Fructose 6-phosphate => D-Fructose 1,6-bisphosphate. ATP + D-Fructose 6-phosphate <=> ADP + D-Fructose 1,6-bisphosphate (R00756, EC 2.7.1.11). Catalysed by 6-phosphofructokinase 1: pfkA (G4P54_14870).
Step 4: D-Fructose 1,6-bisphosphate <=> Glycerone phosphate + D-Glyceraldehyde 3-phosphate (R01068, EC 4.1.2.13). Catalysed by fructose-bisphosphate aldolase, class II: G4P54_19140.
Step 5: Glycerone phosphate <=> D-Glyceraldehyde 3-phosphate. D-Glyceraldehyde 3-phosphate <=> Glycerone phosphate (R01015, EC 5.3.1.1). Catalysed by triosephosphate isomerase (TIM): G4P54_17425.
Step 6: D-Glyceraldehyde 3-phosphate <=> 3-Phospho-D-glyceroyl phosphate. D-Glyceraldehyde 3-phosphate + Orthophosphate + NAD+ <=> 3-Phospho-D-glyceroyl phosphate + NADH + H+ (R01061, EC 1.2.1.12, 1.2.1.59). Catalysed by glyceraldehyde 3-phosphate dehydrogenase (phosphorylating): gap (G4P54_17440); glyceraldehyde-3-phosphate dehydrogenase (NAD(P)+) (phosphorylating): G4P54_14785. Alternatively: D-Glyceraldehyde 3-phosphate + Orthophosphate + NADP+ <=> 3-Phospho-D-glyceroyl phosphate + NADPH + H+ (R01063, EC 1.2.1.59). Catalysed by glyceraldehyde-3-phosphate dehydrogenase (NAD(P)+) (phosphorylating): G4P54_14785.
Step 7: 3-Phospho-D-glyceroyl phosphate <=> 3-Phospho-D-glycerate. ATP + 3-Phospho-D-glycerate <=> ADP + 3-Phospho-D-glyceroyl phosphate (R01512, EC 2.7.2.3). Catalysed by phosphoglycerate kinase: G4P54_17430.
Step 8: 3-Phospho-D-glycerate <=> 2-Phospho-D-glycerate. 2-Phospho-D-glycerate <=> 3-Phospho-D-glycerate (R01518, EC 5.4.2.12). Catalysed by 2,3-bisphosphoglycerate-independent phosphoglycerate mutase: gpmI (G4P54_17420).
Step 9: 2-Phospho-D-glycerate <=> Phosphoenolpyruvate. 2-Phospho-D-glycerate <=> Phosphoenolpyruvate + H2O (R00658, EC 4.2.1.11). Catalysed by enolase 1/2/3: eno (G4P54_17415).
Step 10: Phosphoenolpyruvate => Pyruvate. ATP + Pyruvate <=> ADP + Phosphoenolpyruvate (R00200, EC 2.7.1.40). Catalysed by pyruvate kinase: pyk (G4P54_14865).

Citrate cycle (TCA cycle, Krebs cycle) (module M00009, complete in this genome)
Step 1: Acetyl-CoA + Oxaloacetate <=> Citrate. Citrate + CoA <=> Acetyl-CoA + H2O + Oxaloacetate (R00351, EC 2.3.3.1, 2.3.3.5). Catalysed by citrate synthase: G4P54_05025, mmgD (G4P54_12635), citZ (G4P54_14845).
Step 2: Citrate => Isocitrate. Citrate <=> cis-Aconitate + H2O (R01325, EC 4.2.1.3). Catalysed by aconitate hydratase: acnA (G4P54_10255). Then: Isocitrate <=> cis-Aconitate + H2O (R01900, EC 4.2.1.3). Catalysed by aconitate hydratase: acnA. Alternatively: Citrate <=> Isocitrate (R01324, EC 4.2.1.3). Catalysed by aconitate hydratase: acnA.
Step 3: Isocitrate => 2-Oxoglutarate. Isocitrate + NADP+ <=> Oxalosuccinate + NADPH + H+ (R01899, EC 1.1.1.42). Catalysed by isocitrate dehydrogenase: icd (G4P54_14840). Then: Oxalosuccinate <=> 2-Oxoglutarate + CO2 (R00268, EC 1.1.1.42). Catalysed by isocitrate dehydrogenase: icd. Alternatively: Isocitrate + NADP+ <=> 2-Oxoglutarate + CO2 + NADPH + H+ (R00267, EC 1.1.1.42). Catalysed by isocitrate dehydrogenase: icd.
Step 4: 2-Oxoglutarate + Enzyme N6-(lipoyl)lysine => [Dihydrolipoyllysine-residue succinyltransferase] S-succinyldihydrolipoyllysine. 2-Oxoglutarate + Thiamin diphosphate <=> 3-Carboxy-1-hydroxypropyl-ThPP + CO2 (R00621, EC 1.2.4.2). Catalysed by 2-oxoglutarate dehydrogenase E1 component: sucA (G4P54_11130). Then: 3-Carboxy-1-hydroxypropyl-ThPP + Enzyme N6-(lipoyl)lysine <=> [Dihydrolipoyllysine-residue succinyltransferase] S-succinyldihydrolipoyllysine + Thiamin diphosphate (R03316, EC 1.2.4.2). Catalysed by 2-oxoglutarate dehydrogenase E1 component: sucA. Alternatively: 2-Oxoglutarate + Enzyme N6-(lipoyl)lysine <=> [Dihydrolipoyllysine-residue succinyltransferase] S-succinyldihydrolipoyllysine + CO2 (R01700, EC 1.2.4.2). Catalysed by 2-oxoglutarate dehydrogenase E1 component: sucA.
Step 5: [Dihydrolipoyllysine-residue succinyltransferase] S-succinyldihydrolipoyllysine => Succinyl-CoA + Enzyme N6-(dihydrolipoyl)lysine. Succinyl-CoA + Enzyme N6-(dihydrolipoyl)lysine <=> CoA + [Dihydrolipoyllysine-residue succinyltransferase] S-succinyldihydrolipoyllysine (R02570, EC 2.3.1.61). Catalysed by 2-oxoglutarate dehydrogenase E2 component (dihydrolipoamide succinyltransferase): odhB (G4P54_11125).
Step 6: Enzyme N6-(dihydrolipoyl)lysine => Enzyme N6-(lipoyl)lysine. Enzyme N6-(dihydrolipoyl)lysine + NAD+ <=> Enzyme N6-(lipoyl)lysine + NADH + H+ (R07618, EC 1.8.1.4). Catalysed by dihydrolipoyl dehydrogenase: lpdA (G4P54_04240), lpdA (G4P54_07645), lpdA (G4P54_12595).
Step 7: Succinyl-CoA <=> Succinate. ATP + Succinate + CoA <=> ADP + Orthophosphate + Succinyl-CoA (R00405, EC 6.2.1.5). Catalysed by succinyl-CoA synthetase alpha subunit: sucD (G4P54_08405); succinyl-CoA synthetase beta subunit: sucC (G4P54_08400).
Step 8: Succinate <=> Fumarate. Quinone + Succinate <=> Hydroquinone + Fumarate (R02164, EC 1.3.5.1). Catalysed by succinate dehydrogenase flavoprotein subunit: sdhA (G4P54_14495); succinate dehydrogenase iron-sulfur subunit: sdhB (G4P54_14490); succinate dehydrogenase cytochrome b subunit: sdhC (G4P54_14500).
Step 9: Fumarate <=> (S)-Malate. (S)-Malate <=> Fumarate + H2O (R01082, EC 4.2.1.2). Catalysed by fumarate hydratase, class II: fumC (G4P54_16935).
Step 10: (S)-Malate <=> Oxaloacetate. (S)-Malate + NAD+ <=> Oxaloacetate + NADH + H+ (R00342, EC 1.1.1.37). Catalysed by malate dehydrogenase: mdh (G4P54_14835).

Methylcitrate cycle (module M00982, complete in this genome)
Step 1: Oxaloacetate + Propanoyl-CoA <=> 2-Methylcitrate. 2-Methylcitrate + CoA <=> Propanoyl-CoA + Oxaloacetate + H2O (R00931, EC 2.3.3.5). Catalysed by 2-methylcitrate synthase: citZ.
Step 2: 2-Methylcitrate => 2-Methyl-trans-aconitate. Reaction R11263.
Step 3: 2-Methyl-trans-aconitate => (Z)-But-2-ene-1,2,3-tricarboxylate. Reaction R11264.
* Alternative to steps 2-3: 2-Methylcitrate => (Z)-But-2-ene-1,2,3-tricarboxylate. 2-Methylcitrate <=> (Z)-But-2-ene-1,2,3-tricarboxylate + H2O (R04424, EC 4.2.1.79). Catalysed by 2-methylcitrate dehydratase: G4P54_12630.
Step 4: (Z)-But-2-ene-1,2,3-tricarboxylate <=> (2S,3R)-3-Hydroxybutane-1,2,3-tricarboxylate. (2S,3R)-3-Hydroxybutane-1,2,3-tricarboxylate <=> (Z)-But-2-ene-1,2,3-tricarboxylate + H2O (R04425, EC 4.2.1.99). Catalysed by aconitate hydratase A / 2-methylisocitrate dehydratase: acnA.
Step 5: (2S,3R)-3-Hydroxybutane-1,2,3-tricarboxylate <=> Succinate. (2S,3R)-3-Hydroxybutane-1,2,3-tricarboxylate <=> Pyruvate + Succinate (R00409, EC 4.1.3.30). Catalysed by methylisocitrate lyase: prpB (G4P54_12625).
Step 6: Succinate <=> Fumarate. Reaction R02164 (sdhA, sdhB, sdhC), as in step 8 of module M00009.
Step 7: Fumarate <=> (S)-Malate. Reaction R01082 (fumC), as in step 9 of module M00009.
Step 8: (S)-Malate <=> Oxaloacetate. Reaction R00342 (mdh), as in step 10 of module M00009.

Formaldehyde assimilation, ribulose monophosphate pathway (module M00345, complete in this genome)
Step 1: D-Ribulose 5-phosphate + Formaldehyde <=> D-arabino-Hex-3-ulose 6-phosphate (R05338, EC 4.1.2.43). Catalysed by 3-hexulose-6-phosphate synthase: hxlA (G4P54_01945).
Step 2: D-arabino-Hex-3-ulose 6-phosphate <=> D-Fructose 6-phosphate (R05339, EC 5.3.1.27). Catalysed by 6-phospho-3-hexuloisomerase: hxlB (G4P54_01940).
Step 3: D-Fructose 6-phosphate => D-Fructose 1,6-bisphosphate. Reaction R00756 (pfkA), as in step 3 of module M00001.
Step 4: D-Fructose 1,6-bisphosphate <=> D-Glyceraldehyde 3-phosphate. Reaction R01068 (G4P54_19140), as in step 4 of module M00001.

Glycine cleavage system (module M00621, complete in this genome)
Step 1: Glycine + Lipoylprotein <=> [Protein]-S8-aminomethyldihydrolipoyllysine + CO2 (R03425, EC 1.4.4.2). Catalysed by glycine cleavage system P protein (glycine dehydrogenase) subunit 1: G4P54_12855; glycine cleavage system P protein (glycine dehydrogenase) subunit 2: G4P54_12850.
Step 2: [Protein]-S8-aminomethyldihydrolipoyllysine + Tetrahydrofolate <=> Dihydrolipoylprotein + 5,10-Methylenetetrahydrofolate + Ammonia (R04125, EC 2.1.2.10). Catalysed by glycine cleavage system T protein (aminomethyltransferase): gcvT (G4P54_12860).
Step 3: Dihydrolipoylprotein => Lipoylprotein. Dihydrolipoylprotein + NAD+ <=> Lipoylprotein + NADH + H+ (R03815, EC 1.8.1.4). Catalysed by dihydrolipoyl dehydrogenase: lpdA.
Step 4: From the substrate of step 2: Glycine + Tetrahydrofolate => Ammonia + 5,10-Methylenetetrahydrofolate. Glycine + Tetrahydrofolate + NAD+ <=> 5,10-Methylenetetrahydrofolate + Ammonia + CO2 + NADH + H+ (R01221, EC 1.4.1.27). Catalysed by glycine cleavage system P protein (glycine dehydrogenase) subunit 1: G4P54_12855; glycine cleavage system P protein (glycine dehydrogenase) subunit 2: G4P54_12850; dihydrolipoyl dehydrogenase: lpdA; glycine cleavage system T protein (aminomethyltransferase): gcvT; glycine cleavage system H protein: gcvH (G4P54_16805).

Serine biosynthesis, glycerate-3P => serine (module M00020, complete in this genome)
Step 1: 3-Phospho-D-glycerate => 3-Phosphonooxypyruvate. 3-Phospho-D-glycerate + NAD+ <=> 3-Phosphonooxypyruvate + NADH + H+ (R01513, EC 1.1.1.95). Catalysed by D-3-phosphoglycerate dehydrogenase / 2-oxoglutarate reductase: G4P54_12080.
Step 2: 3-Phosphonooxypyruvate => O-Phospho-L-serine. O-Phospho-L-serine + 2-Oxoglutarate <=> 3-Phosphonooxypyruvate + L-Glutamate (R04173, EC 2.6.1.52). Catalysed by phosphoserine aminotransferase: serC (G4P54_05325).
Step 3: O-Phospho-L-serine => L-Serine. O-Phospho-L-serine + H2O <=> L-Serine + Orthophosphate (R00582, EC 3.1.3.3). Catalysed by phosphoserine phosphatase: G4P54_14745.

Cysteine biosynthesis, serine => cysteine (module M00021, complete in this genome)
Step 1: L-Serine => O-Acetyl-L-serine. L-Serine + Acetyl-CoA <=> O-Acetyl-L-serine + CoA (R00586, EC 2.3.1.30). Catalysed by serine O-acetyltransferase: cysE (G4P54_00610).
Step 2: O-Acetyl-L-serine + Hydrogen sulfide => L-Cysteine. O-Acetyl-L-serine + Hydrogen sulfide <=> L-Cysteine + Acetate (R00897, EC 2.5.1.47). Catalysed by cysteine synthase: cysK (G4P54_00435), cysK (G4P54_15275).

Phosphate acetyltransferase-acetate kinase pathway, acetyl-CoA => acetate (module M00579, complete in this genome)
Step 1: Acetyl-CoA <=> Acetyl phosphate. Acetyl-CoA + Orthophosphate <=> CoA + Acetyl phosphate (R00230, EC 2.3.1.8). Catalysed by phosphate acetyltransferase: pta (G4P54_19420).
Step 2: Acetyl phosphate <=> Acetate. ATP + Acetate <=> ADP + Acetyl phosphate (R00315, EC 2.7.2.1). Catalysed by acetate kinase: G4P54_15015.

Reductive pentose phosphate cycle (Calvin cycle) (module M00165, partly present)
Step 1: CO2 + D-Ribulose 1,5-bisphosphate => 3-Phospho-D-glycerate. Reaction R00024.
Step 2: 3-Phospho-D-glycerate <=> 3-Phospho-D-glyceroyl phosphate. Reaction R01512 (G4P54_17430), as in step 7 of module M00001.
Step 3: 3-Phospho-D-glyceroyl phosphate <=> D-Glyceraldehyde 3-phosphate. Reaction R01061 (gap, G4P54_14785), as in step 6 of module M00001. Alternatively: Reaction R01063 (G4P54_14785), as in step 6 of module M00001.
Step 4: D-Glyceraldehyde 3-phosphate <=> Glycerone phosphate. Reaction R01015 (G4P54_17425), as in step 5 of module M00001.
Step 5: D-Glyceraldehyde 3-phosphate + Glycerone phosphate <=> D-Fructose 1,6-bisphosphate. Reaction R01068 (G4P54_19140), as in step 4 of module M00001.
Step 6: D-Fructose 1,6-bisphosphate => D-Fructose 6-phosphate. D-Fructose 1,6-bisphosphate + H2O <=> D-Fructose 6-phosphate + Orthophosphate (R00762, EC 3.1.3.11). Catalysed by fructose-1,6-bisphosphatase II: glpX (G4P54_19125).
Step 7: D-Fructose 6-phosphate + D-Glyceraldehyde 3-phosphate <=> D-Erythrose 4-phosphate + D-Xylulose 5-phosphate. Reaction R01067 (tkt), as in step 8 of module M00004.
Step 8: D-Erythrose 4-phosphate + Glycerone phosphate => Sedoheptulose 1,7-bisphosphate. Sedoheptulose 1,7-bisphosphate <=> Glycerone phosphate + D-Erythrose 4-phosphate (R01829, EC 4.1.2.13). Catalysed by fructose-bisphosphate aldolase, class II: G4P54_19140.
Step 9: From the product of step 7: D-Erythrose 4-phosphate + D-Fructose 6-phosphate <=> Sedoheptulose 7-phosphate + D-Glyceraldehyde 3-phosphate. Reaction R08575 (fsa), as in step 7 of module M00004.
Step 10: From the product of step 8: Sedoheptulose 1,7-bisphosphate => Sedoheptulose 7-phosphate. Reaction R01845.
Step 11: Sedoheptulose 7-phosphate + D-Glyceraldehyde 3-phosphate <=> D-Ribose 5-phosphate + D-Xylulose 5-phosphate. Reaction R01641 (tkt), as in step 6 of module M00004.
Step 12: D-Ribose 5-phosphate <=> D-Ribulose 5-phosphate. Reaction R01056 (rpiB), as in step 5 of module M00004.
Step 13: From the product of step 11: D-Xylulose 5-phosphate <=> D-Ribulose 5-phosphate. Reaction R01529 (G4P54_08250), as in step 4 of module M00004.
Step 14: D-Ribulose 5-phosphate => D-Ribulose 1,5-bisphosphate. Reaction R01523.

Further reactions
* Acetyl-CoA => Malonyl-CoA. ATP + Acetyl-CoA + HCO3- <=> ADP + Orthophosphate + Malonyl-CoA (R00742, EC 6.4.1.2). Catalysed by acetyl-CoA carboxylase, biotin carboxylase subunit: G4P54_10435, accC (G4P54_12745); acetyl-CoA carboxylase carboxyl transferase subunit alpha: accA (G4P54_14875); acetyl-CoA carboxylase carboxyl transferase subunit beta: accD (G4P54_14880); acetyl-CoA carboxylase biotin carboxyl carrier protein: G4P54_10430, accB (G4P54_12750).
* Propanoyl-CoA => (S)-Methylmalonyl-CoA. ATP + Propanoyl-CoA + HCO3- <=> ADP + Orthophosphate + (S)-Methylmalonyl-CoA (R01859, EC 6.4.1.3). Catalysed by propionyl-CoA carboxylase beta subunit: G4P54_12520.
* (S)-Methylmalonyl-CoA => (R)-Methylmalonyl-CoA. (R)-Methylmalonyl-CoA <=> (S)-Methylmalonyl-CoA (R02765, EC 5.1.99.1). Catalysed by methylmalonyl-CoA/ethylmalonyl-CoA epimerase: mce (G4P54_12525).
* Crotonoyl-CoA <=> (S)-3-Hydroxybutanoyl-CoA. (S)-3-Hydroxybutanoyl-CoA <=> Crotonoyl-CoA + H2O (R03026, EC 4.2.1.150). Catalysed by short-chain-enoyl-CoA hydratase: G4P54_10420.
* (S)-3-Hydroxybutanoyl-CoA <=> Acetoacetyl-CoA. (S)-3-Hydroxybutanoyl-CoA + NAD+ <=> Acetoacetyl-CoA + NADH + H+ (R01975, EC 1.1.1.35). Catalysed by 3-hydroxyacyl-CoA dehydrogenase: G4P54_16825.
* Acetoacetyl-CoA <=> Acetyl-CoA. 2 Acetyl-CoA <=> CoA + Acetoacetyl-CoA (R00238, EC 2.3.1.9). Catalysed by acetyl-CoA C-acetyltransferase: G4P54_05490, G4P54_12650.
* (2S)-Ethylmalonyl-CoA <=> (2R)-Ethylmalonyl-CoA (R09979, EC 5.1.99.1). Catalysed by methylmalonyl-CoA/ethylmalonyl-CoA epimerase: mce.
* Pyruvate => Oxaloacetate. ATP + Pyruvate + HCO3- <=> ADP + Orthophosphate + Oxaloacetate (R00344, EC 6.4.1.1). Catalysed by pyruvate carboxylase: pyc (G4P54_07785).
* Hydrogen peroxide => Oxygen. 2 Hydrogen peroxide <=> Oxygen + 2 H2O (R00009, EC 1.11.1.6). Catalysed by catalase: G4P54_04700, G4P54_19880, G4P54_20070.
* Glycine => L-Serine. 5,10-Methylenetetrahydrofolate + Glycine + H2O <=> Tetrahydrofolate + L-Serine (R00945, EC 2.1.2.1). Catalysed by glycine hydroxymethyltransferase: glyA (G4P54_19025).
* (S)-Malate <=> Pyruvate. (S)-Malate + NAD+ <=> Pyruvate + CO2 + NADH + H+ (R00214, EC 1.1.1.38). Catalysed by malate dehydrogenase (oxaloacetate-decarboxylating): G4P54_12330, maeB (G4P54_14885), G4P54_15230, malS (G4P54_19100).
* Acetate => Acetyl-CoA. ATP + Acetate + CoA <=> AMP + Diphosphate + Acetyl-CoA (R00235, EC 6.2.1.1). Catalysed by acetyl-CoA synthetase: G4P54_15060, acsA (G4P54_15125).
* 10-Formyltetrahydrofolate => 5,10-Methenyltetrahydrofolate. 5,10-Methenyltetrahydrofolate + H2O <=> 10-Formyltetrahydrofolate + H+ (R01655, EC 3.5.4.9). Catalysed by methylenetetrahydrofolate dehydrogenase (NADP+) / methenyltetrahydrofolate cyclohydrolase: folD (G4P54_12730).
* 5,10-Methenyltetrahydrofolate => 5,10-Methylenetetrahydrofolate. 5,10-Methylenetetrahydrofolate + NADP+ <=> 5,10-Methenyltetrahydrofolate + NADPH (R01220, EC 1.5.1.5). Catalysed by methylenetetrahydrofolate dehydrogenase (NADP+) / methenyltetrahydrofolate cyclohydrolase: folD.
* Propanoyl-CoA => Propenoyl-CoA. Electron-transferring flavoprotein + Propanoyl-CoA <=> Reduced electron-transferring flavoprotein + Propenoyl-CoA (R04432, EC 1.3.8.1). Catalysed by butyryl-CoA dehydrogenase: acdA (G4P54_19165).
* 3-Oxopropanoate => Acetyl-CoA. 3-Oxopropanoate + CoA + NAD+ <=> Acetyl-CoA + CO2 + NADH + H+ (R00705, EC 1.2.1.18, 1.2.1.27). Catalysed by malonate-semialdehyde dehydrogenase (acetylating) / methylmalonate-semialdehyde dehydrogenase: G4P54_20375.
* 3-Oxopropanoate => Acetyl-CoA. 3-Oxopropanoate + CoA + NADP+ <=> Acetyl-CoA + CO2 + NADPH + H+ (R00706, EC 1.2.1.18). Catalysed by malonate-semialdehyde dehydrogenase (acetylating) / methylmalonate-semialdehyde dehydrogenase: G4P54_20375.
* Oxaloacetate => Phosphoenolpyruvate. ATP + Oxaloacetate <=> ADP + Phosphoenolpyruvate + CO2 (R00341, EC 4.1.1.49). Catalysed by phosphoenolpyruvate carboxykinase (ATP): pckA (G4P54_15495).
* D-Ribose 5-phosphate <=> 5-Phospho-alpha-D-ribose 1-diphosphate. ATP + D-Ribose 5-phosphate <=> AMP + 5-Phospho-alpha-D-ribose 1-diphosphate (R01049, EC 2.7.6.1). Catalysed by ribose-phosphate pyrophosphokinase: G4P54_00315.
* Pyruvate => Acetyl-CoA. Pyruvate + CoA + NAD+ <=> Acetyl-CoA + CO2 + NADH + H+ (R00209, EC 1.2.1.104). Catalysed by pyruvate dehydrogenase E1 component subunit alpha: pdhA (G4P54_07630); pyruvate dehydrogenase E1 component subunit beta: pdhB (G4P54_07635); dihydrolipoyl dehydrogenase: lpdA; pyruvate dehydrogenase E2 component (dihydrolipoyllysine-residue acetyltransferase): G4P54_04235, pdhC (G4P54_07640).
* Butanoyl-CoA => Crotonoyl-CoA. Butanoyl-CoA + FAD <=> FADH2 + Crotonoyl-CoA (R01175, EC 1.3.8.1). Catalysed by butyryl-CoA dehydrogenase: acdA.
* (S)-3-Hydroxybutanoyl-CoA <=> Acetoacetyl-CoA. (S)-3-Hydroxybutanoyl-CoA + NADP+ <=> Acetoacetyl-CoA + NADPH + H+ (R01976, EC 1.1.1.157). Catalysed by 3-hydroxybutyryl-CoA dehydrogenase: G4P54_12645.
* 2-Oxoglutarate => Succinyl-CoA. 2-Oxoglutarate + CoA + NAD+ <=> Succinyl-CoA + CO2 + NADH + H+ (R08549, EC 1.2.1.105). Catalysed by 2-oxoglutarate dehydrogenase E1 component: sucA; dihydrolipoyl dehydrogenase: lpdA; 2-oxoglutarate dehydrogenase E2 component (dihydrolipoamide succinyltransferase): odhB.
* alpha-D-Glucose 6-phosphate <=> beta-D-Fructose 6-phosphate (R02740, EC 5.3.1.9). Catalysed by glucose-6-phosphate isomerase: G4P54_16000.
* L-Serine => Ammonia + Pyruvate. L-Serine <=> Pyruvate + Ammonia (R00220, EC 4.3.1.17, 4.3.1.19). Catalysed by L-serine dehydratase: sdaAB (G4P54_08280), sdaAA (G4P54_08285); threonine dehydratase: ilvA (G4P54_11420).
* Formate => CO2. Formate + NAD+ <=> H+ + CO2 + NADH (R00519, EC 1.17.1.9). Catalysed by formate dehydrogenase major subunit: fdhF (G4P54_06430), fdhF (G4P54_13860).
* D-Gluconic acid => 6-Phospho-D-gluconate. ATP + D-Gluconic acid <=> ADP + 6-Phospho-D-gluconate (R01737, EC 2.7.1.12). Catalysed by gluconokinase: gntK (G4P54_20520).
* Formaldehyde => Formate. Formaldehyde + NAD+ + H2O <=> Formate + NADH + H+ (R00604, EC 1.2.1.46). Catalysed by glutathione-independent formaldehyde dehydrogenase: fdhA (G4P54_20575).
* Formaldehyde => Formate. S-(Hydroxymethyl)glutathione + NAD+ <=> S-Formylglutathione + NADH + H+ (R06983, EC 1.1.1.284). Catalysed by S-(hydroxymethyl)glutathione dehydrogenase / alcohol dehydrogenase: G4P54_01890, G4P54_06330.
* Links beta-D-Glucose and D-Glucono-1,5-lactone. beta-D-Glucose + NAD+ <=> D-Glucono-1,5-lactone + NADH + H+ (R01520, EC 1.1.1.47). Catalysed by glucose 1-dehydrogenase: G4P54_01625, G4P54_02155, G4P54_02825.
* Links beta-D-Glucose and D-Glucono-1,5-lactone. beta-D-Glucose + NADP+ <=> D-Glucono-1,5-lactone + NADPH + H+ (R01521, EC 1.1.1.47). Catalysed by glucose 1-dehydrogenase: G4P54_01625, G4P54_02155, G4P54_02825.

Modules complete in this genome
* Serine biosynthesis, glycerate-3P => serine (M00020)
* Cysteine biosynthesis, serine => cysteine (M00021)
* Formaldehyde assimilation, ribulose monophosphate pathway (M00345)
* Citrate cycle, first carbon oxidation, oxaloacetate => 2-oxoglutarate (M00010)
* Citrate cycle, second carbon oxidation, 2-oxoglutarate => oxaloacetate (M00011)
* Glycolysis, core module involving three-carbon compounds (M00002)
* Pentose phosphate pathway (Pentose phosphate cycle) (M00004)
* PRPP biosynthesis, ribose-5P => PRPP (M00005)
* Pentose phosphate pathway, oxidative phase, glucose-6P => ribulose-5P (M00006)
* Glycolysis (Embden-Meyerhof pathway), glucose => pyruvate (M00001)
* Pentose phosphate pathway, non-oxidative phase, fructose-6P => ribose-5P (M00007)
* Citrate cycle (TCA cycle, Krebs cycle) (M00009)
* Glycine cleavage system (M00621)
* Phosphate acetyltransferase-acetate kinase pathway, acetyl-CoA => acetate (M00579)
* Pyruvate oxidation, pyruvate => acetyl-CoA (M00307)
* Methylcitrate cycle (M00982)
